Thiamine metabolism in Lentilactobacillus kisonensis F0435
Subsystem of Lactobacillus kisonensis F0435 (Tjmoutinho/Lactobacillus), a genome-scale metabolic model of Lentilactobacillus kisonensis F0435. It holds 7 reactions and 7 genes.
The model file names no subsystems; reactions are grouped by the subsystem or pathway that their identifiers have in BiGG, VMH, KEGG or MetaCyc, so a group may be only a fragment of its pathway.

reaction | equation | compartment | EC | gene rule | PMID
rxn00440_c: ATP:thiamine diphosphotransferase | ATP + Thiamin ⇌ AMP + TPP + H+ | cytosol | 2.7.6.2 | 797516_._3_._peg_._1481 | -
rxn00438_c: ATP:thiamin-phosphate phosphotransferase | ATP + H+ + Thiamine phosphate ⇌ ADP + TPP | cytosol | 2.7.4.16 | 797516_._3_._peg_._1419 | -
rxn01537_c: Thiamin hydrolase | H2O + Thiamin → H+ + Toxopyrimidine + 4-Methyl-5--2-hydroxyethyl-thiazole | cytosol | 3.5.99.2 | 797516_._3_._peg_._1948 | -
rxn02484_c: ATP:4-amino-5-hydroxymethyl-2-methylpyrimidine 5-phosphotransferase | ATP + Toxopyrimidine ⇌ ADP + H+ + 4-Amino-5-phosphomethyl-2-methylpyrimidine | cytosol | 2.7.1.49 | 797516_._3_._peg_._2737 or 797516_._3_._peg_._724 | -
rxn03108_c: ATP:4-amino-2-methyl-5-phosphomethylpyrimidine phosphotransferase | ATP + H+ + 4-Amino-5-phosphomethyl-2-methylpyrimidine ⇌ ADP + 4-Amino-2-methyl-5-diphosphomethylpyrimidine | cytosol | 2.7.4.7 | 797516_._3_._peg_._2737 or 797516_._3_._peg_._724 | -
rxn02305_c: 2-methyl-4-amino-5-hydroxymethylpyrimidine-diphosphate:4-methyl-5-(2-phosphoethyl)-thiazole 2-methyl-4-aminopyridine-5-methenyltransferase | 4-Methyl-5--2-phosphoethyl-thiazole + 4-Amino-2-methyl-5-diphosphomethylpyrimidine ⇌ PPi + Thiamine phosphate | cytosol | 2.5.1.3 | 797516_._3_._peg_._725 | -
rxn03075_c: ATP:4-methyl-5-(2-hydroxyethyl)-thiazole 2-phosphotransferase | ATP + 4-Methyl-5--2-hydroxyethyl-thiazole ⇌ ADP + H+ + 4-Methyl-5--2-phosphoethyl-thiazole | cytosol | 2.7.1.50 | 797516_._3_._peg_._728 | -